NAD metabolism in Escherichia coli KTE126
Subsystem of AGORA2 Escherichia coli KTE126, a genome-scale metabolic model of Escherichia coli KTE126, version 2.01. It holds 19 reactions and 29 genes.

1. L-aspartate oxidase (ASPO1), EC 1.4.3.16
   L-aspartate + H2O + O2 → Hydrogen peroxide + Ammonium + Oxaloacetate  (cytosol)
   Genes: A1YC_RS04960 or WP_001553300.1

2. L-aspartate oxidase (ASPO5), EC 1.4.3.16
   L-aspartate + Fumarate → H+ + Iminoaspartate + Succinate  (cytosol)

3. quinolinate synthase (QULNS), EC 4.1.99.-
   Dihydroxyacetone phosphate + Iminoaspartate → 2 H2O + phosphate + quinolinate(2-)  (cytosol)
   Genes: 1182713.3.1871.peg

4. Nicotinate-Nucleotide Diphosphorylase (Carboxylating) (NNDPR), EC 2.4.2.19
   2 H+ + 5-Phospho-alpha-D-ribose 1-diphosphate + quinolinate(2-) → CO2 + Nicotinate D-ribonucleotide + Diphosphate  (cytosol)
   Genes: 1182713.3.530.peg

5. Nicotinate-Nucleotide Adenylyltransferase (NNATr), EC 2.7.7.1, 2.7.7.18
   ATP + H+ + Nicotinate D-ribonucleotide → Deamino-NAD+ + Diphosphate  (cytosol)
   Genes: 1182713.3.1783_4.peg

6. NAD synthase (nh3) (NADS1), EC 6.3.1.5, 6.3.5.1
   ATP + Deamino-NAD+ + Ammonium → AMP + H+ + NAD+ + Diphosphate  (cytosol)
   Genes: 1182713.3.2917.peg

7. NAD Synthase (Glutamine-Hydrolysing) (NADS2), EC 6.3.5.1
   ATP + Deamino-NAD+ + L-glutamine + H2O → AMP + L-glutamate + H+ + NAD+ + Diphosphate  (cytosol)
   Genes: WP_001553293.1

8. Nicotinate-nucleotide dimethylbenzimidazole phosphoribosyltransferase (NNDMBRT), EC 2.4.2.21
   5,6-Dimethylbenzimidazole + Nicotinate D-ribonucleotide → N1-(5-Phospho-alpha-D-ribosyl)-5,6-dimethylbenzimidazole + H+ + Nicotinate  (cytosol)
   Genes: WP_016247801.1 or A1YC_RS07605

9. NAPRTase (NAPRT), EC 2.4.2.11
   H+ + Nicotinate + 5-Phospho-alpha-D-ribose 1-diphosphate → Nicotinate D-ribonucleotide + Diphosphate  (cytosol)
   Genes: WP_001552698.1 or A1YC_RS13085

10. Nicotinate D-Ribonucleotide Phosphohydrolase (NT5C), EC 3.1.3.-, 3.1.3.5
   H2O + Nicotinate D-ribonucleotide → Nicotinate D-ribonucleoside + phosphate  (cytosol)
   Genes: A1YC_RS00860 or A1YC_RS00870 or A1YC_RS15250 or A1YC_RS00875

11. nucleotide phosphatase (NP1_r), EC 2.4.2.1
   H+ + Nicotinate + alpha-D-Ribose 1-phosphate ⇌ Nicotinate D-ribonucleoside + phosphate  (cytosol)
   Genes: A1YC_RS21345 or (WP_000283878.1 or WP_000224879.1)

12. L-aspartate oxidase (ASPO6), EC 1.4.3.16
   L-aspartate + O2 → Hydrogen peroxide + H+ + Iminoaspartate  (cytosol)
   Genes: 1182713.3.3859.peg

13. NAD Kinase (NADK), EC 2.7.1.23
   ATP + NAD+ → ADP + H+ + NADP+  (cytosol)
   Genes: A1YC_RS16545

14. NAD kinase (dTTP) (NADK2), EC 2.7.1.23
   dTTP + NAD+ → dTDP + H+ + NADP+  (cytosol)
   Genes: A1YC_RS16545

15. NADP phosphatase (NADPPPS), EC 3.1.3.-, 3.1.3.1, 3.1.3.2
   H2O + NADP+ → NAD+ + phosphate  (cytosol)
   Genes: WP_001298457.1

16. nicotinamide-nucleotide adenylyltransferase (NMNAT), EC 2.7.7.1, 2.7.7.18
   ATP + H+ + NMN → NAD+ + Diphosphate  (cytosol)
   Genes: A1YC_RS21315 or A1YC_RS14635

17. NMN phosphatase (NMNPH), EC 3.1.3.2
   ADP + H+ + NMN → ATP + N-Ribosylnicotinamide  (cytosol)
   Genes: A1YC_RS21315 or A1YC_RS21140

18. Purine-Nucleoside Phosphorylase (PNP), EC 2.4.2.-, 2.4.2.1
   phosphate + N-Ribosylnicotinamide ⇌ H+ + Nicotinamide + alpha-D-Ribose 1-phosphate  (cytosol)
   Genes: A1YC_RS21345 or (WP_000283878.1 or WP_000224879.1)

19. NAD(P) transhydrogenase (B-specific) (THD1), EC 1.6.1.1
   NAD+ + NADPH ⇌ NADH + NADP+  (cytosol)
   Genes: (WP_001120806.1 or A1YC_RS00735) or A1YC_RS10030 or (A1YC_RS10035 or WP_000014036.1)